1134687.230 (emmamglass/ProbioticsAndWomensHealth): Cysteine and methionine metabolism
Organism: Klebsiella michiganensis
42 reactions and 62 genes.
The model file names no subsystems; reactions are grouped by the subsystem or pathway that their identifiers have in BiGG, VMH, KEGG or MetaCyc, so a group may be only a fragment of its pathway.
Identifiers like koe:A225_3259 are KEGG genes, often of other species, which seem to stand in for this genome's matching genes.

1. L-Cystine L-Cysteine-Lyase (Deaminating) (rxn01735_c), EC 4.4.1.1, 4.4.1.8
   L-Cystine + H2O <=> Thiocysteine + NH3 + Pyruvate  (cytosol)
   Genes: koe:A225_3259 or koc:AB185_10990 or pfs:PFLU_2239 or koc:AB185_19465 or kll:BJF97_25105 or raq:Rahaq2_1972

2. 3-Mercaptopyruvate:cyanide sulfurtransferase (rxn02229_c), EC 2.8.1.2
   Mercaptopyruvate + Sulfite <=> Pyruvate + H2S2O3  (cytosol)
   Genes: frc:KX01_414 or kox:KOX_27315 or ipo:Ilyop_2771

3. L-cysteate bisulfite-lyase (deaminating) (rxn07450_c), EC 4.4.1.25
   H2O + L-Cysteate <=> NH3 + Pyruvate + Sulfite  (cytosol)
   Genes: kom:HR38_17105

4. O3-Acetyl-L-serine acetate-lyase (adding hydrogen sulfide) (rxn02246_c), EC 2.5.1.47, 2.5.1.48
   H2S2O3 + O-Acetyl-L-serine <=> S-sulfocysteine + Acetate + H+  (cytosol)
   Genes: kom:HR38_17055 or koe:A225_4286

5. (R)-2-hydroxyacid:NAD+ oxidoreductase (rxn04934_c), EC 1.1.1.272, 1.1.1.337
   (2R)-3-Sulfolactate + NAD <=> 3-Sulfopyruvate + NADH + H+  (cytosol)
   Genes: kom:HR38_02545

6. L-Cysteate:2-oxoglutarate aminotransferase (rxn33740_c), EC 2.6.1.1
   L-Cysteate + 2-Oxoglutarate <=> L-Glutamate + 3-Sulfopyruvate  (cytosol)
   Genes: koe:A225_2118 or kom:HR38_14620 or kva:Kvar_1674

7. 3-Sulfino-L-Alanine:2-Oxoglutarate Aminotransferase (rxn33295_c), EC 2.6.1.1
   3-Sulfinoalanine + 2-Oxoglutarate <=> 3-Sulfinopyruvate + L-Glutamate  (cytosol)
   Genes: koe:A225_2118 or kom:HR38_14620 or kva:Kvar_1674

8. CGT (rxn34671_c), EC 2.6.1.1, 2.6.1.3
   L-Glutamate + Mercaptopyruvate <=> 2-Oxoglutarate + L-Cysteine  (cytosol)
   Genes: koe:A225_2118 or kom:HR38_14620 or kva:Kvar_1674

9. 2-keto-4-methylthiobutyrate transamination (rxn32249_c), EC 2.6.1.5, 2.6.1.57
   L-Glutamate + 4-methylthio 2-oxobutyrate <=> 2-Oxoglutarate + L-Methionine  (cytosol)
   Genes: kom:HR38_06990

10. Methionine Adenosyltransferase (rxn28979_c), EC 2.5.1.6
   H2O + ATP + L-Methionine => Phosphate + PPi + S-Adenosyl-L-methionine + H+  (cytosol)
   Genes: kox:KOX_02650

11. DNA (cytosine-5-)-methyltransferase (rxn35283_c), EC 2.1.1.37
   DNA cytosine + S-Adenosyl-L-methionine <=> DNA 5-methylcytosine + S-Adenosyl-homocysteine + H+  (cytosol)
   Genes: kll:BJF97_18375 or dit:C3V38_08255 or gle:CJD39_08640 or echg:FY206_05140 or plh:VT85_23895 or amij:EQM06_00700

12. ADENOSYLHOMOCYSTEINASE-RXN (rxn33400_c), EC 3.3.1.1
   H2O + S-Adenosyl-homocysteine <=> Homocysteine + Adenosine  (cytosol)
   Genes: kom:HR38_22945

13. 5-Methyltetrahydropteroyltriglutamate---Homocysteine S-Methyltransferase (rxn35284_c), EC 2.1.1.14
   5-Methyltetrahydropteroyltri-L-glutamate + Homocysteine => Tetrahydropteroyltri-L-glutamate + L-Methionine  (cytosol)
   Genes: kox:KOX_21350 or kom:HR38_19680 or koc:AB185_05995

14. L-methionine:oxidized-thioredoxin S-oxidoreductase (rxn06077_c), EC 1.8.4.13, 1.8.4.14
   H2O + L-Methionine + trdox <=> L-Methionine S-oxide + trdrd  (cytosol)
   Genes: kox:KOX_23735

15. 5-Methyltetrahydrofolate:L-homocysteine S-methyltransferase (rxn35345_c), EC 2.1.1.13
   Homocysteine + 5-Methyltetrahydrofolate <=> L-Methionine + Tetrahydrofolate  (cytosol)
   Genes: daa:AKL17_2636 or kok:KONIH1_01605

16. S-Adenosyl-L-methionine:L-homocysteine S-methyltransferase (rxn00452_c), EC 2.1.1.10
   S-Adenosyl-L-methionine + Homocysteine => S-Adenosyl-homocysteine + L-Methionine + H+  (cytosol)
   Genes: kox:KOX_12250

17. S-Adenosyl-L-homocysteine homocysteinylribohydrolase (rxn00143_c), EC 3.2.2.9
   H2O + S-Adenosyl-homocysteine <=> S-Ribosylhomocysteine + Adenine  (cytosol)
   Genes: kox:KOX_11395

18. S-Methyl-5'-Thioadenosine:Phosphate S-Methyl-5-Thio-Alpha-D-Ribosyl-Transferase (rxn01022_c), EC 2.4.2.28
   methylthioribose-1-phosphate + Adenine => Phosphate + 5-Methylthioadenosine  (cytosol)
   Genes: thef:E1B22_09150

19. 5'-methylthioadenosine nucleosidase (rxn30734_c), EC 3.2.2.16, 3.2.2.9
   H2O + 5-Methylthioadenosine <=> Adenine + 5-Methylthio-D-ribose  (cytosol)
   Genes: kox:KOX_11395

20. ATP:S5-methyl-5-thio-D-ribose 1-phosphotransferase (rxn02894_c), EC 2.7.1.100
   5-Methylthio-D-ribose + ATP => ADP + H+ + methylthioribose-1-phosphate  (cytosol)
   Genes: kok:KONIH1_07960

21. 5-Methylthio-5-deoxy-D-ribose-1-phosphate ketol-isomerase (rxn03057_c), EC 5.3.1.23
   methylthioribose-1-phosphate <=> methylthioribulose-1-phosphate  (cytosol)
   Genes: koe:A225_1623 or sali:L593_07800

22. S-Methyl-5-thio-D-ribulose-1-phosphate hydro-lyase (rxn05104_c), EC 4.2.1.109
   methylthioribulose-1-phosphate => 2,3-diketo5-methylthio-1-phosphopentane + H2O  (cytosol)
   Genes: koe:A225_1631

23. 5-(Methylthio)-2,3-Dioxopentyl-Phosphate Phosphohydrolase (Isomerizing) (rxn05107_c), EC 3.1.3.77
   H2O + 2,3-diketo5-methylthio-1-phosphopentane => Phosphate + 1,2-dihydroxy-3-keto-5-methylthiopentene  (cytosol)
   Genes: koe:A225_1641

24. 1,2-Dihydroxy-5-(Methylthio)Pent-1-En-3-One:Oxygen Oxidoreductase (rxn32462_c), EC 1.13.11.54
   1,2-dihydroxy-3-keto-5-methylthiopentene + O2 => Formate + 2 H+ + 4-methylthio 2-oxobutyrate  (cytosol)
   Genes: koc:AB185_28070

25. Putrescine Aminopropyltransferase (rxn28988_c), EC 2.5.1.16
   Putrescine + S-Adenosylmethioninamine <=> H+ + 5-Methylthioadenosine + Spermidine  (cytosol)
   Genes: koc:AB185_31330

26. S-Adenosylmethioninamine:Spermidine 3-Aminopropyltransferase (rxn34576_c), EC 2.5.1.16, 2.5.1.22
   Spermine + H+ + 5-Methylthioadenosine <=> Spermidine + S-Adenosylmethioninamine  (cytosol)
   Genes: koc:AB185_31330

27. S-(5-deoxy-D-ribos-5-yl)-L-homocysteine homocysteine-lyase[(4S)-4,5-dihydroxypentan-2,3-dione-forming] (rxn14169_c), EC 4.4.1.21
   S-Ribosylhomocysteine => N-(3-Oxododecanoyl)homoserine lactone + Homocysteine  (cytosol)
   Genes: kox:KOX_00500

28. Adenosylmethionine Decarboxylase (rxn32132_c), EC 4.1.1.50
   S-Adenosyl-L-methionine + H+ => S-Adenosylmethioninamine + CO2  (cytosol)
   Genes: kox:KOX_11105

29. L-Cysteine Hydrogen-Sulfide-Lyase (Deaminating; Pyruvate-Forming) (rxn33352_c), EC 4.1.99.1, 4.4.1.1, 4.4.1.28
   H2O + L-Cysteine => H2S + NH3 + Pyruvate + H+  (cytosol)
   Genes: mig:Metig_0767 or koe:A225_3259 or koc:AB185_10990 or pfs:PFLU_2239 or koc:AB185_19465 or kll:BJF97_25105 or raq:Rahaq2_1972

30. Cysteine Synthase (rxn32343_c), EC 2.5.1.47, 2.5.1.65
   H2S + O-Acetyl-L-serine => Acetate + L-Cysteine  (cytosol)
   Genes: chel:AL346_18105 or pfla:Pflav_073950 or koc:AB185_29470 or koc:AB185_15255

31. O-Acetyl-L-Homoserine Succinate-Lyase (Adding Cysteine) (rxn33298_c), EC 2.5.1.48
   O-Acetyl-L-homoserine + L-Cysteine => Acetate + H+ + Cystathionine  (cytosol)
   Genes: kox:KOX_07310

32. O-Succinylhomoserine (Thiol)-Lyase (rxn28045_c), EC 2.5.1.48, 4.2.99.9
   L-Cysteine + O-Succinyl-L-homoserine => Succinate + H+ + (2R)-2-azaniumyl-4-{[(2R)-2-azaniumyl-2-carboxylatoethyl]sulfanyl}butanoate  (cytosol)
   Genes: kox:KOX_07310

33. Beta-cystathionase (rxn30634_c), EC 4.4.1.8
   (2R)-2-azaniumyl-4-{[(2R)-2-azaniumyl-2-carboxylatoethyl]sulfanyl}butanoate + H2O => Homocysteine + NH3 + Pyruvate  (cytosol)
   Genes: koe:A225_3259 or pfs:PFLU_2239 or kll:BJF97_25105 or raq:Rahaq2_1972

34. Cysteine Dioxygenase (rxn34672_c), EC 1.13.11.20
   O2 + L-Cysteine <=> H+ + 3-Sulfinoalanine  (cytosol)
   Genes: mpro:BJP34_25690

35. O-Acetyl-L-Homoserine:Hydrogen Sulfide S-(3-Amino-3-Carboxypropyl)Transferase (rxn35281_c), EC 2.5.1.49, 4.2.99.10
   H2S + O-Acetyl-L-homoserine => Acetate + Homocysteine  (cytosol)
   Genes: mgy:MGMSRv2__0393

36. L-Serine hydro-lyase (deaminating) (rxn00426_c), EC 4.3.1.17
   L-Serine <=> Dehydroalanine + H2O  (cytosol)
   Genes: kox:KOX_20590 or koc:AB185_12730 or kox:KOX_23635

37. Serine Acetyltransferase (rxn27109_c), EC 2.3.1.30
   Acetyl-CoA + L-Serine <=> O-Acetyl-L-serine + CoA  (cytosol)
   Genes: kox:KOX_05805 or vga:BSQ33_11960 or kox:KOX_18685 or rha:RHA1_ro05440

38. 3-Mercaptolactate:NAD+ oxidoreductase (rxn02228_c), EC 1.1.1.27
   3-Mercaptolactate + NAD <=> NADH + H+ + Mercaptopyruvate  (cytosol)
   Genes: bpar:BN117_4125 or kox:KOX_21270

39. Homoserine O-Succinyltransferase (rxn33981_c), EC 2.3.1.46
   Succinyl-CoA + L-Homoserine => CoA + O-Succinyl-L-homoserine  (cytosol)
   Genes: koe:A225_0271

40. METBALT-RXN (rxn27994_c), EC 2.5.1.48, 4.3.1.-
   O-Succinyl-L-homoserine + H2O => NH3 + Succinate + H+ + 2-Oxobutyrate  (cytosol)
   Genes: kox:KOX_07310

41. Acetyl-CoA:L-homoserine O-acetyltransferase (rxn01303_c), EC 2.3.1.31
   Acetyl-CoA + L-Homoserine => CoA + O-Acetyl-L-homoserine  (cytosol)
   Genes: koe:A225_0271

42. D-Cysteine Desulfhydrase (rxn32748_c), EC 4.4.1.15
   D-Cysteine + H2O => NH3 + Pyruvate + H+ + H2S  (cytosol)
   Genes: koc:AB185_17505